One subsystem of ecoli_isobutanol (extrevaro/StrainDesignPipeline), a genome-scale metabolic model of an organism or community that the file does not name: 15 reactions and 16 genes.
The model file names no subsystems; reactions are grouped by the subsystem or pathway that their identifiers have in BiGG, VMH, KEGG or MetaCyc, so a group may be only a fragment of its pathway.

- H2O + 2 Hydroxyphenylacetyl CoA → 2_hydroxyphenylacetate + Coenzyme_A in the cytosol. Phenylacetyl CoA thioesterase, encoded by ECW_m1530.
- H2O + 3 4 Dihydroxyphenylacetyl CoA → 3 4 Dihydroxyphenylacetaldehyde + Coenzyme_A in the cytosol. Phenylacetyl CoA thioesterase, encoded by ECW_m1530.
- H2O + 3 4 Dihydroxyphenylacetaldehyde + NAD+ → 2 H+ + Nicotinamide adenine dinucleotide reduced + 3 4 Dihydroxyphenylacetic acid in the cytosol. aldehyde dehydrogenase 3 4 dihydroxyphenylacetaldehyde NAD (EC 1.2.1.29, 1.2.1.3, 1.2.1.5), encoded by ECW_m1519.
- H2O + 3 5 Dihydroxyphenylacetyl CoA → 3 5 Dihydroxyphenylacetic acid + Coenzyme_A in the cytosol. Phenylacetyl CoA thioesterase, encoded by ECW_m1530.
- H2O + O2 + 3_Nitrotyramine → Hydrogen_peroxide + Ammonium + 4 Hydroxy 3 Nitro Phenylacetaldehyde in the periplasm. 3 Nitrotyramine oxygen oxidoreductase deaminating flavin containing periplasm, encoded by ECW_m1520.
- Phenylacetyl_CoA + O2 + H2 → 2 3 Dihydroxy 2 3 dihydrophenylacetyl CoA in the cytosol. Phenylacetyl CoA oxygenase/reductase, encoded by (ECW_m1522 and ECW_m1523 and ECW_m1524 and ECW_m1525 and ECW_m1526) or (ECW_m1522 and ECW_m1523 and ECW_m1524 and ECW_m1525).
- H2O + 3 Hydroxyphenylacetyl CoA → 3 Hydroxyphenylacetic acid + Coenzyme_A in the cytosol. Phenylacetyl CoA thioesterase (EC 3.1.2, 3.1.2.20, 3.1.2.23), encoded by ECW_m1530.
- H+ + O2 + 3 Hydroxyphenylacetic acid + Nicotinamide adenine dinucleotide reduced → H2O + 3 4 Dihydroxyphenylacetic acid + NAD+ in the cytosol. HPA monooxygenase (EC 1.14.13.3, 1.14.14.9), encoded by ECW_m4704 and ECW_m4705.
- H2O + 4 Hydroxy 3 Nitro Phenylacetaldehyde + NAD+ → 4 Hydroxy 3 Nitro Phenylacetic acid + 2 H+ + Nicotinamide adenine dinucleotide reduced in the cytosol. aldehyde dehydrogenase 4 hydroxy 3 nitrophenylacetaldehyde NAD, encoded by ECW_m1519.
- 4 Hydroxy 3 Nitro Phenylacetic acid + H2O → Ammonium + 4 Hydroxyphenylacetic acid in the cytosol. 4 hydroxy 3 nitrophenylacetate amidase, encoded by ECW_m4700.
- H2O + 4_Hydroxyphenylacetaldehyde + NAD+ → 2 H+ + 4 Hydroxyphenylacetic acid + Nicotinamide adenine dinucleotide reduced in the cytosol. aldehyde dehydrogenase 4 hydroxyphenylacetaldehyde NAD (EC 1.2.1.53), encoded by ECW_m1519.
- 4 Hydroxyphenylacetyl CoA + H2O → 4 Hydroxyphenylacetic acid + Coenzyme_A in the cytosol. Phenylacetyl CoA thioesterase (EC 3.1.2, 3.1.2.20), encoded by ECW_m1530.
- 5 oxo pent 3 ene 1 2 5 tricarboxylic acid → 2 hydroxy hepta 2 4 diene 1 7 dioic acid + CO2 in the cytosol. OPET decarboxylase, encoded by ECW_m4713.
- Phenylacetic_acid [extracellular space] ⇌ Phenylacetic_acid [periplasm]. Phenylacetic acid transport via outer membrane porin, encoded by ECW_m0355 or ECW_m1039 or ECW_m1509 or ECW_m2416.
- H2O + Phenylacetyl_CoA → Coenzyme_A + Phenylacetic_acid in the cytosol. Phenylacetyl CoA thioesterase (EC 3.1.2, 3.1.2.-, 3.1.2.20), encoded by ECW_m1530.

Subsystem: Aromatic Acid Breakdown